One subsystem of Path2Models BMID000000141463, a genome-scale metabolic model of Streptococcus pyogenes serotype M18 (strain MGAS8232): 1 reaction.
The model assigns no subsystems; reactions are grouped by the KEGG pathway of their KEGG reaction, so a group may be only a fragment of its pathway. Arrows are two-way because the pipeline did not curate directions.

1. (S)-3-hydroxyacyl-CoA:NAD+ oxidoreductase, EC 1.1.1.157, 1.1.1.35
   H(+) + NADH(2-) + 3-oxoadipyl-CoA(5-) <-> 3-hydroxyadipyl-CoA + NAD(+)  (intracellular)

Subsystem: Caprolactam degradation